Cardiolipin Biosynthesis CL(18:4(6Z,9Z,12Z,15Z)/22:5(4Z,7Z,10Z,13Z,16Z)/20:5(5Z,8Z,11Z,14Z,17Z)/22:5(7Z,10Z,13Z,16Z,19Z)) (SMP0339919)

Organism: Mus musculus
Category: Metabolite Pathway / Metabolic

Description
Cardiolipin (CL) is an important component of the inner mitochondrial membrane where it constitutes about 20% of the total lipid composition. It is essential for the optimal function of numerous enzymes that are involved in mitochondrial energy metabolism (Wikipedia). Cardiolipin biosynthesis occurs mainly in the mitochondria, but there also exists an alternative synthesis route for CDP-diacylglycerol that takes place in the endoplasmic reticulum. This second route may supplement this pathway. All membrane-localized enzymes are coloured dark green in the image. First, dihydroxyacetone phosphate (or glycerone phosphate) from glycolysis is used by the cytosolic enzyme glycerol-3-phosphate dehydrogenase [NAD(+)] to synthesize sn-glycerol 3-phosphate. Second, the mitochondrial outer membrane enzyme glycerol-3-phosphate acyltransferase esterifies an acyl-group to the sn-1 position of sn-glycerol 3-phosphate to form 1-acyl-sn-glycerol 3-phosphate (lysophosphatidic acid or LPA). Third, the enzyme 1-acyl-sn-glycerol-3-phosphate acyltransferase converts LPA into phosphatidic acid (PA or 1,2-diacyl-sn-glycerol 3-phosphate) by esterifying an acyl-group to the sn-2 position of the glycerol backbone. PA is then transferred to the inner mitochondrial membrane to continue cardiolipin synthesis. Fourth, magnesium-dependent phosphatidate cytidylyltransferase catalyzes the conversion of PA into CDP-diacylglycerol. Fifth, CDP-diacylglycerol--glycerol-3-phosphate 3-phosphatidyltransferase synthesizes phosphatidylglycerophosphate (PGP). Sixth, phosphatidylglycerophosphatase and protein-tyrosine phosphatase dephosphorylates PGP to form phosphatidylglycerol (PG). Last, cardiolipin synthase catalyzes the synthesis of cardiolipin by transferring a phosphatidyl group from a second CDP-diacylglycerol to PG. It requires a divalent metal cation cofactor.

References
PMID 3027100, PMID 3755721, PMID 3015943, PMID 1721057, PMID 16682971, PMID 16141072